A KEGG organism pathway
Organism: Pseudomonas aeruginosa SCV20265 (Prokaryotes > Bacteria > other Gammaproteobacteria > Pseudomonas) (part 1 of 11)
Derived from the reference map by orthology, which does not show that the pathway is active here.

[Reaction sequence 1]
1. Acetyl-[acyl-carrier protein] + Malonyl-[acyl-carrier protein] <=> Acetoacetyl-[acp]. Acetyl-[acyl-carrier protein] + Malonyl-[acyl-carrier protein] <=> Acetoacetyl-[acp] + CO2 + Acyl-carrier protein (R04355, EC 2.3.1.179, 2.3.1.41). Catalysed by 3-oxoacyl-[acyl-carrier-protein] synthase I: SCV20265_0100, SCV20265_3803; 3-oxoacyl-[acyl-carrier-protein] synthase II: SCV20265_2086, SCV20265_4041.
2. Acetoacetyl-[acp] <=> (3R)-3-Hydroxybutanoyl-[acyl-carrier protein]. (3R)-3-Hydroxybutanoyl-[acyl-carrier protein] + NADP+ <=> Acetoacetyl-[acp] + NADPH + H+ (R04533, EC 1.1.1.100). Catalysed by 3-oxoacyl-[acyl-carrier protein] reductase: SCV20265_0187, SCV20265_0883, SCV20265_2083, SCV20265_3952, SCV20265_4963, SCV20265_5442, SCV20265_6258.
3. (3R)-3-Hydroxybutanoyl-[acyl-carrier protein] <=> But-2-enoyl-[acyl-carrier protein]. (3R)-3-Hydroxybutanoyl-[acyl-carrier protein] <=> But-2-enoyl-[acyl-carrier protein] + H2O (R04428, EC 4.2.1.59). Catalysed by 3-hydroxyacyl-[acyl-carrier protein] dehydratase / trans-2-decenoyl-[acyl-carrier protein] isomerase: SCV20265_3802; 3-hydroxyacyl-[acyl-carrier-protein] dehydratase: SCV20265_1410.
4. But-2-enoyl-[acyl-carrier protein] <=> Butyryl-[acp]. Butyryl-[acp] + NAD+ <=> But-2-enoyl-[acyl-carrier protein] + NADH + H+ (R04429, EC 1.3.1.9). Catalysed by enoyl-[acyl-carrier protein] reductase I: SCV20265_3597; enoyl-[acyl-carrier protein] reductase / trans-2-enoyl-CoA reductase (NAD+): SCV20265_2152. Alternatively: Butyryl-[acp] + NADP+ <=> But-2-enoyl-[acyl-carrier protein] + NADPH + H+ (R04430, EC 1.3.1.10). Catalysed by enoyl-[acyl-carrier protein] reductase I: SCV20265_3597.
5. Butyryl-[acp] + Malonyl-[acyl-carrier protein] <=> 3-Oxohexanoyl-[acp]. Butyryl-[acp] + Malonyl-[acyl-carrier protein] <=> 3-Oxohexanoyl-[acp] + CO2 + Acyl-carrier protein (R04952, EC 2.3.1.179, 2.3.1.41). Catalysed by 3-oxoacyl-[acyl-carrier-protein] synthase I: SCV20265_0100, SCV20265_3803; 3-oxoacyl-[acyl-carrier-protein] synthase II: SCV20265_2086, SCV20265_4041.
6. 3-Oxohexanoyl-[acp] <=> (3R)-3-Hydroxyhexanoyl-[acyl-carrier protein]. (3R)-3-Hydroxyhexanoyl-[acyl-carrier protein] + NADP+ <=> 3-Oxohexanoyl-[acp] + NADPH + H+ (R04953, EC 1.1.1.100). Catalysed by 3-oxoacyl-[acyl-carrier protein] reductase: SCV20265_0187, SCV20265_0883, SCV20265_2083, SCV20265_3952, SCV20265_4963, SCV20265_5442, SCV20265_6258.
7. (3R)-3-Hydroxyhexanoyl-[acyl-carrier protein] <=> trans-Hex-2-enoyl-[acp]. (3R)-3-Hydroxyhexanoyl-[acyl-carrier protein] <=> trans-Hex-2-enoyl-[acp] + H2O (R04954, EC 4.2.1.59). Catalysed by 3-hydroxyacyl-[acyl-carrier protein] dehydratase / trans-2-decenoyl-[acyl-carrier protein] isomerase: SCV20265_3802; 3-hydroxyacyl-[acyl-carrier-protein] dehydratase: SCV20265_1410.
8. trans-Hex-2-enoyl-[acp] <=> Hexanoyl-[acp]. Hexanoyl-[acp] + NAD+ <=> trans-Hex-2-enoyl-[acp] + NADH + H+ (R04955, EC 1.3.1.9). Catalysed by enoyl-[acyl-carrier protein] reductase I: SCV20265_3597; enoyl-[acyl-carrier protein] reductase / trans-2-enoyl-CoA reductase (NAD+): SCV20265_2152. Alternatively: Hexanoyl-[acp] + NADP+ <=> trans-Hex-2-enoyl-[acp] + NADPH + H+ (R04956, EC 1.3.1.10). Catalysed by enoyl-[acyl-carrier protein] reductase I: SCV20265_3597.
9. Hexanoyl-[acp] + Malonyl-[acyl-carrier protein] <=> 3-Oxooctanoyl-[acp]. Hexanoyl-[acp] + Malonyl-[acyl-carrier protein] <=> 3-Oxooctanoyl-[acp] + CO2 + Acyl-carrier protein (R04957, EC 2.3.1.179, 2.3.1.41). Catalysed by 3-oxoacyl-[acyl-carrier-protein] synthase I: SCV20265_0100, SCV20265_3803; 3-oxoacyl-[acyl-carrier-protein] synthase II: SCV20265_2086, SCV20265_4041.
10. 3-Oxooctanoyl-[acp] <=> (3R)-3-Hydroxyoctanoyl-[acyl-carrier protein]. (3R)-3-Hydroxyoctanoyl-[acyl-carrier protein] + NADP+ <=> 3-Oxooctanoyl-[acp] + NADPH + H+ (R04536, EC 1.1.1.100). Catalysed by 3-oxoacyl-[acyl-carrier protein] reductase: SCV20265_0187, SCV20265_0883, SCV20265_2083, SCV20265_3952, SCV20265_4963, SCV20265_5442, SCV20265_6258.
11. (3R)-3-Hydroxyoctanoyl-[acyl-carrier protein] <=> trans-Oct-2-enoyl-[acp]. (3R)-3-Hydroxyoctanoyl-[acyl-carrier protein] <=> trans-Oct-2-enoyl-[acp] + H2O (R04537, EC 4.2.1.59). Catalysed by 3-hydroxyacyl-[acyl-carrier protein] dehydratase / trans-2-decenoyl-[acyl-carrier protein] isomerase: SCV20265_3802; 3-hydroxyacyl-[acyl-carrier-protein] dehydratase: SCV20265_1410.
12. trans-Oct-2-enoyl-[acp] <=> Octanoyl-[acp]. Octanoyl-[acp] + NAD+ <=> trans-Oct-2-enoyl-[acp] + NADH + H+ (R04958, EC 1.3.1.9). Catalysed by enoyl-[acyl-carrier protein] reductase I: SCV20265_3597; enoyl-[acyl-carrier protein] reductase / trans-2-enoyl-CoA reductase (NAD+): SCV20265_2152. Alternatively: Octanoyl-[acp] + NADP+ <=> trans-Oct-2-enoyl-[acp] + NADPH + H+ (R04959, EC 1.3.1.10). Catalysed by enoyl-[acyl-carrier protein] reductase I: SCV20265_3597.
13. Octanoyl-[acp] + Malonyl-[acyl-carrier protein] <=> 3-Oxodecanoyl-[acp]. Octanoyl-[acp] + Malonyl-[acyl-carrier protein] <=> 3-Oxodecanoyl-[acp] + CO2 + Acyl-carrier protein (R04960, EC 2.3.1.179, 2.3.1.41). Catalysed by 3-oxoacyl-[acyl-carrier-protein] synthase I: SCV20265_0100, SCV20265_3803; 3-oxoacyl-[acyl-carrier-protein] synthase II: SCV20265_2086, SCV20265_4041.
14. 3-Oxodecanoyl-[acp] <=> (3R)-3-Hydroxydecanoyl-[acyl-carrier protein]. (3R)-3-Hydroxydecanoyl-[acyl-carrier protein] + NADP+ <=> 3-Oxodecanoyl-[acp] + NADPH (R04534, EC 1.1.1.100). Catalysed by 3-oxoacyl-[acyl-carrier protein] reductase: SCV20265_0187, SCV20265_0883, SCV20265_2083, SCV20265_3952, SCV20265_4963, SCV20265_5442, SCV20265_6258.
15. (3R)-3-Hydroxydecanoyl-[acyl-carrier protein] <=> trans-Dec-2-enoyl-[acp]. (3R)-3-Hydroxydecanoyl-[acyl-carrier protein] <=> trans-Dec-2-enoyl-[acp] + H2O (R04535, EC 4.2.1.59). Catalysed by 3-hydroxyacyl-[acyl-carrier protein] dehydratase / trans-2-decenoyl-[acyl-carrier protein] isomerase: SCV20265_3802; 3-hydroxyacyl-[acyl-carrier-protein] dehydratase: SCV20265_1410.
16. trans-Dec-2-enoyl-[acp] <=> Decanoyl-[acp]. Decanoyl-[acp] + NAD+ <=> trans-Dec-2-enoyl-[acp] + NADH + H+ (R04961, EC 1.3.1.9). Catalysed by enoyl-[acyl-carrier protein] reductase I: SCV20265_3597; enoyl-[acyl-carrier protein] reductase / trans-2-enoyl-CoA reductase (NAD+): SCV20265_2152. Alternatively: Decanoyl-[acp] + NADP+ <=> trans-Dec-2-enoyl-[acp] + NADPH + H+ (R04962, EC 1.3.1.10). Catalysed by enoyl-[acyl-carrier protein] reductase I: SCV20265_3597.
17. Decanoyl-[acp] + Malonyl-[acyl-carrier protein] <=> 3-Oxododecanoyl-[acp]. Decanoyl-[acp] + Malonyl-[acyl-carrier protein] <=> 3-Oxododecanoyl-[acp] + CO2 + Acyl-carrier protein (R04963, EC 2.3.1.179, 2.3.1.41). Catalysed by 3-oxoacyl-[acyl-carrier-protein] synthase I: SCV20265_0100, SCV20265_3803; 3-oxoacyl-[acyl-carrier-protein] synthase II: SCV20265_2086, SCV20265_4041.
18. 3-Oxododecanoyl-[acp] <=> (3R)-3-Hydroxydodecanoyl-[acyl-carrier protein]. (3R)-3-Hydroxydodecanoyl-[acyl-carrier protein] + NADP+ <=> 3-Oxododecanoyl-[acp] + NADPH + H+ (R04964, EC 1.1.1.100). Catalysed by 3-oxoacyl-[acyl-carrier protein] reductase: SCV20265_0187, SCV20265_0883, SCV20265_2083, SCV20265_3952, SCV20265_4963, SCV20265_5442, SCV20265_6258.
19. (3R)-3-Hydroxydodecanoyl-[acyl-carrier protein] <=> trans-Dodec-2-enoyl-[acp]. (3R)-3-Hydroxydodecanoyl-[acyl-carrier protein] <=> trans-Dodec-2-enoyl-[acp] + H2O (R04965, EC 4.2.1.59). Catalysed by 3-hydroxyacyl-[acyl-carrier protein] dehydratase / trans-2-decenoyl-[acyl-carrier protein] isomerase: SCV20265_3802; 3-hydroxyacyl-[acyl-carrier-protein] dehydratase: SCV20265_1410.
20. trans-Dodec-2-enoyl-[acp] <=> Dodecanoyl-[acyl-carrier protein]. Dodecanoyl-[acyl-carrier protein] + NAD+ <=> trans-Dodec-2-enoyl-[acp] + NADH + H+ (R04724, EC 1.3.1.9). Catalysed by enoyl-[acyl-carrier protein] reductase I: SCV20265_3597; enoyl-[acyl-carrier protein] reductase / trans-2-enoyl-CoA reductase (NAD+): SCV20265_2152. Alternatively: Dodecanoyl-[acyl-carrier protein] + NADP+ <=> trans-Dodec-2-enoyl-[acp] + NADPH + H+ (R04725, EC 1.3.1.10). Catalysed by enoyl-[acyl-carrier protein] reductase I: SCV20265_3597.
21. Dodecanoyl-[acyl-carrier protein] + Malonyl-[acyl-carrier protein] <=> 3-Oxotetradecanoyl-[acp]. Dodecanoyl-[acyl-carrier protein] + Malonyl-[acyl-carrier protein] <=> 3-Oxotetradecanoyl-[acp] + CO2 + Acyl-carrier protein (R04726, EC 2.3.1.179, 2.3.1.41). Catalysed by 3-oxoacyl-[acyl-carrier-protein] synthase I: SCV20265_0100, SCV20265_3803; 3-oxoacyl-[acyl-carrier-protein] synthase II: SCV20265_2086, SCV20265_4041.
22. 3-Oxotetradecanoyl-[acp] <=> (3R)-3-Hydroxytetradecanoyl-[acyl-carrier protein]. (3R)-3-Hydroxytetradecanoyl-[acyl-carrier protein] + NADP+ <=> 3-Oxotetradecanoyl-[acp] + NADPH + H+ (R04566, EC 1.1.1.100). Catalysed by 3-oxoacyl-[acyl-carrier protein] reductase: SCV20265_0187, SCV20265_0883, SCV20265_2083, SCV20265_3952, SCV20265_4963, SCV20265_5442, SCV20265_6258.
23. (3R)-3-Hydroxytetradecanoyl-[acyl-carrier protein] <=> trans-Tetradec-2-enoyl-[acp]. (3R)-3-Hydroxytetradecanoyl-[acyl-carrier protein] <=> trans-Tetradec-2-enoyl-[acp] + H2O (R04568, EC 4.2.1.59). Catalysed by 3-hydroxyacyl-[acyl-carrier protein] dehydratase / trans-2-decenoyl-[acyl-carrier protein] isomerase: SCV20265_3802; 3-hydroxyacyl-[acyl-carrier-protein] dehydratase: SCV20265_1410.
24. trans-Tetradec-2-enoyl-[acp] <=> Tetradecanoyl-[acp]. Tetradecanoyl-[acp] + NAD+ <=> trans-Tetradec-2-enoyl-[acp] + NADH + H+ (R04966, EC 1.3.1.9). Catalysed by enoyl-[acyl-carrier protein] reductase I: SCV20265_3597; enoyl-[acyl-carrier protein] reductase / trans-2-enoyl-CoA reductase (NAD+): SCV20265_2152. Alternatively: Tetradecanoyl-[acp] + NADP+ <=> trans-Tetradec-2-enoyl-[acp] + NADPH + H+ (R04967, EC 1.3.1.10). Catalysed by enoyl-[acyl-carrier protein] reductase I: SCV20265_3597.
25. Tetradecanoyl-[acp] + Malonyl-[acyl-carrier protein] <=> 3-Oxohexadecanoyl-[acp]. Tetradecanoyl-[acp] + Malonyl-[acyl-carrier protein] <=> 3-Oxohexadecanoyl-[acp] + CO2 + Acyl-carrier protein (R04968, EC 2.3.1.179, 2.3.1.41). Catalysed by 3-oxoacyl-[acyl-carrier-protein] synthase I: SCV20265_0100, SCV20265_3803; 3-oxoacyl-[acyl-carrier-protein] synthase II: SCV20265_2086, SCV20265_4041.
26. 3-Oxohexadecanoyl-[acp] <=> (3R)-3-Hydroxypalmitoyl-[acyl-carrier protein]. (3R)-3-Hydroxypalmitoyl-[acyl-carrier protein] + NADP+ <=> 3-Oxohexadecanoyl-[acp] + NADPH + H+ (R04543, EC 1.1.1.100). Catalysed by 3-oxoacyl-[acyl-carrier protein] reductase: SCV20265_0187, SCV20265_0883, SCV20265_2083, SCV20265_3952, SCV20265_4963, SCV20265_5442, SCV20265_6258.
27. (3R)-3-Hydroxypalmitoyl-[acyl-carrier protein] <=> trans-Hexadec-2-enoyl-[acp]. (3R)-3-Hydroxypalmitoyl-[acyl-carrier protein] <=> trans-Hexadec-2-enoyl-[acp] + H2O (R04544, EC 4.2.1.59). Catalysed by 3-hydroxyacyl-[acyl-carrier protein] dehydratase / trans-2-decenoyl-[acyl-carrier protein] isomerase: SCV20265_3802; 3-hydroxyacyl-[acyl-carrier-protein] dehydratase: SCV20265_1410.
28. trans-Hexadec-2-enoyl-[acp] <=> Hexadecanoyl-[acp]. Hexadecanoyl-[acp] + NAD+ <=> trans-Hexadec-2-enoyl-[acp] + NADH + H+ (R04969, EC 1.3.1.9). Catalysed by enoyl-[acyl-carrier protein] reductase I: SCV20265_3597; enoyl-[acyl-carrier protein] reductase / trans-2-enoyl-CoA reductase (NAD+): SCV20265_2152. Alternatively: Hexadecanoyl-[acp] + NADP+ <=> trans-Hexadec-2-enoyl-[acp] + NADPH + H+ (R04970, EC 1.3.1.10). Catalysed by enoyl-[acyl-carrier protein] reductase I: SCV20265_3597.

[Reaction sequence 2 (genes listed for only part of it)]
1. Palmitoyl-CoA <=> trans-Hexadec-2-enoyl-CoA. Palmitoyl-CoA + FAD <=> trans-Hexadec-2-enoyl-CoA + FADH2 (R01279, EC 1.3.8.7, 1.3.8.8, 1.3.99.-). Catalysed by acyl-CoA dehydrogenase: SCV20265_2708, SCV20265_3150, SCV20265_3882, SCV20265_4645, SCV20265_5642, SCV20265_5661; long-chain-acyl-CoA dehydrogenase: SCV20265_4235, SCV20265_5010; acyl-CoA dehydrogenase: SCV20265_2410.
2. trans-Hexadec-2-enoyl-CoA <=> (S)-3-Hydroxyhexadecanoyl-CoA. (S)-3-Hydroxyhexadecanoyl-CoA <=> trans-Hexadec-2-enoyl-CoA + H2O (R04738, EC 4.2.1.17). Catalysed by enoyl-CoA hydratase: SCV20265_1467, SCV20265_3783; 3-hydroxyacyl-CoA dehydrogenase / enoyl-CoA hydratase / 3-hydroxybutyryl-CoA epimerase: SCV20265_3673; 3-hydroxyacyl-CoA dehydrogenase / enoyl-CoA hydratase / 3-hydroxybutyryl-CoA epimerase / enoyl-CoA isomerase: SCV20265_2034.
3. (S)-3-Hydroxyhexadecanoyl-CoA <=> 3-Oxopalmitoyl-CoA. (S)-3-Hydroxyhexadecanoyl-CoA + NAD+ <=> 3-Oxopalmitoyl-CoA + NADH + H+ (R04737, EC 1.1.1.35). Catalysed by 3-hydroxyacyl-CoA dehydrogenase / enoyl-CoA hydratase / 3-hydroxybutyryl-CoA epimerase: SCV20265_3673; 3-hydroxyacyl-CoA dehydrogenase / enoyl-CoA hydratase / 3-hydroxybutyryl-CoA epimerase / enoyl-CoA isomerase: SCV20265_2034.
4. 3-Oxopalmitoyl-CoA <=> Tetradecanoyl-CoA + Acetyl-CoA. Tetradecanoyl-CoA + Acetyl-CoA <=> CoA + 3-Oxopalmitoyl-CoA (R03991, EC 2.3.1.16). Catalysed by acetyl-CoA acyltransferase: SCV20265_1590, SCV20265_2035, SCV20265_2165.
5. Tetradecanoyl-CoA <=> trans-Tetradec-2-enoyl-CoA. Tetradecanoyl-CoA + FAD <=> trans-Tetradec-2-enoyl-CoA + FADH2 (R03990, EC 1.3.8.7, 1.3.8.8, 1.3.99.-). Catalysed by acyl-CoA dehydrogenase: SCV20265_2708, SCV20265_3150, SCV20265_3882, SCV20265_4645, SCV20265_5642, SCV20265_5661; long-chain-acyl-CoA dehydrogenase: SCV20265_4235, SCV20265_5010; acyl-CoA dehydrogenase: SCV20265_2410.
6. trans-Tetradec-2-enoyl-CoA <=> (S)-3-Hydroxytetradecanoyl-CoA. (S)-3-Hydroxytetradecanoyl-CoA <=> trans-Tetradec-2-enoyl-CoA + H2O (R04740, EC 4.2.1.17). Catalysed by enoyl-CoA hydratase: SCV20265_1467, SCV20265_3783; 3-hydroxyacyl-CoA dehydrogenase / enoyl-CoA hydratase / 3-hydroxybutyryl-CoA epimerase: SCV20265_3673; 3-hydroxyacyl-CoA dehydrogenase / enoyl-CoA hydratase / 3-hydroxybutyryl-CoA epimerase / enoyl-CoA isomerase: SCV20265_2034.
7. (S)-3-Hydroxytetradecanoyl-CoA <=> 3-Oxotetradecanoyl-CoA. (S)-3-Hydroxytetradecanoyl-CoA + NAD+ <=> 3-Oxotetradecanoyl-CoA + NADH (R04739, EC 1.1.1.35). Catalysed by 3-hydroxyacyl-CoA dehydrogenase / enoyl-CoA hydratase / 3-hydroxybutyryl-CoA epimerase: SCV20265_3673; 3-hydroxyacyl-CoA dehydrogenase / enoyl-CoA hydratase / 3-hydroxybutyryl-CoA epimerase / enoyl-CoA isomerase: SCV20265_2034.
8. 3-Oxotetradecanoyl-CoA <=> Lauroyl-CoA + Acetyl-CoA. Lauroyl-CoA + Acetyl-CoA <=> CoA + 3-Oxotetradecanoyl-CoA (R03858, EC 2.3.1.16). Catalysed by acetyl-CoA acyltransferase: SCV20265_1590, SCV20265_2035, SCV20265_2165.
9. Lauroyl-CoA <=> 2-trans-Dodecenoyl-CoA. Lauroyl-CoA + FAD <=> 2-trans-Dodecenoyl-CoA + FADH2 (R03857, EC 1.3.8.7, 1.3.8.8, 1.3.99.-). Catalysed by acyl-CoA dehydrogenase: SCV20265_2708, SCV20265_3150, SCV20265_3882, SCV20265_4645, SCV20265_5642, SCV20265_5661; long-chain-acyl-CoA dehydrogenase: SCV20265_4235, SCV20265_5010; acyl-CoA dehydrogenase: SCV20265_2410.
10. 2-trans-Dodecenoyl-CoA <=> (S)-3-Hydroxydodecanoyl-CoA. (S)-3-Hydroxydodecanoyl-CoA <=> 2-trans-Dodecenoyl-CoA + H2O (R04170, EC 4.2.1.17). Catalysed by enoyl-CoA hydratase: SCV20265_1467, SCV20265_3783; 3-hydroxyacyl-CoA dehydrogenase / enoyl-CoA hydratase / 3-hydroxybutyryl-CoA epimerase: SCV20265_3673; 3-hydroxyacyl-CoA dehydrogenase / enoyl-CoA hydratase / 3-hydroxybutyryl-CoA epimerase / enoyl-CoA isomerase: SCV20265_2034.
11. (S)-3-Hydroxydodecanoyl-CoA <=> 3-Oxododecanoyl-CoA. (S)-3-Hydroxydodecanoyl-CoA + NAD+ <=> 3-Oxododecanoyl-CoA + NADH + H+ (R04741, EC 1.1.1.35). Catalysed by 3-hydroxyacyl-CoA dehydrogenase / enoyl-CoA hydratase / 3-hydroxybutyryl-CoA epimerase: SCV20265_3673; 3-hydroxyacyl-CoA dehydrogenase / enoyl-CoA hydratase / 3-hydroxybutyryl-CoA epimerase / enoyl-CoA isomerase: SCV20265_2034.
12. 3-Oxododecanoyl-CoA <=> Decanoyl-CoA + Acetyl-CoA. Decanoyl-CoA + Acetyl-CoA <=> CoA + 3-Oxododecanoyl-CoA (R04742, EC 2.3.1.16). Catalysed by acetyl-CoA acyltransferase: SCV20265_1590, SCV20265_2035, SCV20265_2165.
13. Decanoyl-CoA <=> trans-Dec-2-enoyl-CoA. Decanoyl-CoA + FAD <=> trans-Dec-2-enoyl-CoA + FADH2 (R04754, EC 1.3.8.7, 1.3.8.8, 1.3.99.-). Catalysed by acyl-CoA dehydrogenase: SCV20265_2708, SCV20265_3150, SCV20265_3882, SCV20265_4645, SCV20265_5642, SCV20265_5661; long-chain-acyl-CoA dehydrogenase: SCV20265_4235, SCV20265_5010; acyl-CoA dehydrogenase: SCV20265_2410.
14. trans-Dec-2-enoyl-CoA <=> (S)-Hydroxydecanoyl-CoA. (S)-Hydroxydecanoyl-CoA <=> trans-Dec-2-enoyl-CoA + H2O (R04744, EC 4.2.1.17). Catalysed by enoyl-CoA hydratase: SCV20265_1467, SCV20265_3783; 3-hydroxyacyl-CoA dehydrogenase / enoyl-CoA hydratase / 3-hydroxybutyryl-CoA epimerase: SCV20265_3673; 3-hydroxyacyl-CoA dehydrogenase / enoyl-CoA hydratase / 3-hydroxybutyryl-CoA epimerase / enoyl-CoA isomerase: SCV20265_2034.
15. (S)-Hydroxydecanoyl-CoA <=> 3-Oxodecanoyl-CoA. Reaction R04743. No gene is listed for this step.
16. 3-Oxodecanoyl-CoA <=> Octanoyl-CoA + Acetyl-CoA. Octanoyl-CoA + Acetyl-CoA <=> CoA + 3-Oxodecanoyl-CoA (R03778, EC 2.3.1.16). Catalysed by acetyl-CoA acyltransferase: SCV20265_1590, SCV20265_2035, SCV20265_2165.
17. Octanoyl-CoA <=> trans-Oct-2-enoyl-CoA. Octanoyl-CoA + FAD <=> trans-Oct-2-enoyl-CoA + FADH2 (R03777, EC 1.3.8.7, 1.3.8.8, 1.3.99.-). Catalysed by acyl-CoA dehydrogenase: SCV20265_2708, SCV20265_3150, SCV20265_3882, SCV20265_4645, SCV20265_5642, SCV20265_5661; long-chain-acyl-CoA dehydrogenase: SCV20265_4235, SCV20265_5010; acyl-CoA dehydrogenase: SCV20265_2410.
18. trans-Oct-2-enoyl-CoA <=> (S)-3-Hydroxyoctanoyl-CoA. (S)-3-Hydroxyoctanoyl-CoA <=> trans-Oct-2-enoyl-CoA + H2O (R04746, EC 4.2.1.17). Catalysed by enoyl-CoA hydratase: SCV20265_1467, SCV20265_3783; 3-hydroxyacyl-CoA dehydrogenase / enoyl-CoA hydratase / 3-hydroxybutyryl-CoA epimerase: SCV20265_3673; 3-hydroxyacyl-CoA dehydrogenase / enoyl-CoA hydratase / 3-hydroxybutyryl-CoA epimerase / enoyl-CoA isomerase: SCV20265_2034.
19. (S)-3-Hydroxyoctanoyl-CoA <=> 3-Oxooctanoyl-CoA. (S)-3-Hydroxyoctanoyl-CoA + NAD+ <=> 3-Oxooctanoyl-CoA + NADH + H+ (R04745, EC 1.1.1.35). Catalysed by 3-hydroxyacyl-CoA dehydrogenase / enoyl-CoA hydratase / 3-hydroxybutyryl-CoA epimerase: SCV20265_3673; 3-hydroxyacyl-CoA dehydrogenase / enoyl-CoA hydratase / 3-hydroxybutyryl-CoA epimerase / enoyl-CoA isomerase: SCV20265_2034.
20. 3-Oxooctanoyl-CoA <=> Hexanoyl-CoA + Acetyl-CoA. Hexanoyl-CoA + Acetyl-CoA <=> CoA + 3-Oxooctanoyl-CoA (R04747, EC 2.3.1.16). Catalysed by acetyl-CoA acyltransferase: SCV20265_1590, SCV20265_2035, SCV20265_2165.
21. Hexanoyl-CoA <=> trans-Hex-2-enoyl-CoA. Hexanoyl-CoA + FAD <=> trans-Hex-2-enoyl-CoA + FADH2 (R04751, EC 1.3.8.1, 1.3.8.7, 1.3.8.8, 1.3.99.-). Catalysed by butyryl-CoA dehydrogenase: SCV20265_2706; acyl-CoA dehydrogenase: SCV20265_2708, SCV20265_3150, SCV20265_3882, SCV20265_4645, SCV20265_5642, SCV20265_5661; long-chain-acyl-CoA dehydrogenase: SCV20265_4235, SCV20265_5010; acyl-CoA dehydrogenase: SCV20265_2410.
22. trans-Hex-2-enoyl-CoA <=> (S)-Hydroxyhexanoyl-CoA. (S)-Hydroxyhexanoyl-CoA <=> trans-Hex-2-enoyl-CoA + H2O (R04749, EC 4.2.1.17). Catalysed by enoyl-CoA hydratase: SCV20265_1467, SCV20265_3783; 3-hydroxyacyl-CoA dehydrogenase / enoyl-CoA hydratase / 3-hydroxybutyryl-CoA epimerase: SCV20265_3673; 3-hydroxyacyl-CoA dehydrogenase / enoyl-CoA hydratase / 3-hydroxybutyryl-CoA epimerase / enoyl-CoA isomerase: SCV20265_2034.
23. (S)-Hydroxyhexanoyl-CoA <=> 3-Oxohexanoyl-CoA. (S)-Hydroxyhexanoyl-CoA + NAD+ <=> 3-Oxohexanoyl-CoA + NADH + H+ (R04748, EC 1.1.1.35). Catalysed by 3-hydroxyacyl-CoA dehydrogenase / enoyl-CoA hydratase / 3-hydroxybutyryl-CoA epimerase: SCV20265_3673; 3-hydroxyacyl-CoA dehydrogenase / enoyl-CoA hydratase / 3-hydroxybutyryl-CoA epimerase / enoyl-CoA isomerase: SCV20265_2034.
24. 3-Oxohexanoyl-CoA <=> Butanoyl-CoA + Acetyl-CoA. Acetyl-CoA + Butanoyl-CoA <=> CoA + 3-Oxohexanoyl-CoA (R01177, EC 2.3.1.16, 2.3.1.9). Catalysed by acetyl-CoA C-acetyltransferase: SCV20265_1069, SCV20265_2705, SCV20265_3391, SCV20265_3674, SCV20265_5441; acetyl-CoA acyltransferase: SCV20265_1590, SCV20265_2035, SCV20265_2165.
25. Butanoyl-CoA <=> Crotonoyl-CoA. Butanoyl-CoA + FAD <=> FADH2 + Crotonoyl-CoA (R01175, EC 1.3.8.1, 1.3.8.7, 1.3.99.-). Catalysed by butyryl-CoA dehydrogenase: SCV20265_2706; acyl-CoA dehydrogenase: SCV20265_2708, SCV20265_3150, SCV20265_3882, SCV20265_4645, SCV20265_5642, SCV20265_5661; acyl-CoA dehydrogenase: SCV20265_2410.
26. Crotonoyl-CoA <=> (S)-3-Hydroxybutanoyl-CoA. (S)-3-Hydroxybutanoyl-CoA <=> Crotonoyl-CoA + H2O (R03026, EC 4.2.1.17). Catalysed by enoyl-CoA hydratase: SCV20265_1467, SCV20265_3783; 3-hydroxyacyl-CoA dehydrogenase / enoyl-CoA hydratase / 3-hydroxybutyryl-CoA epimerase: SCV20265_3673; 3-hydroxyacyl-CoA dehydrogenase / enoyl-CoA hydratase / 3-hydroxybutyryl-CoA epimerase / enoyl-CoA isomerase: SCV20265_2034.
27. (S)-3-Hydroxybutanoyl-CoA <=> Acetoacetyl-CoA. (S)-3-Hydroxybutanoyl-CoA + NAD+ <=> Acetoacetyl-CoA + NADH + H+ (R01975, EC 1.1.1.35). Catalysed by 3-hydroxyacyl-CoA dehydrogenase / enoyl-CoA hydratase / 3-hydroxybutyryl-CoA epimerase: SCV20265_3673; 3-hydroxyacyl-CoA dehydrogenase / enoyl-CoA hydratase / 3-hydroxybutyryl-CoA epimerase / enoyl-CoA isomerase: SCV20265_2034.
28. Acetoacetyl-CoA <=> Acetyl-CoA. 2 Acetyl-CoA <=> CoA + Acetoacetyl-CoA (R00238, EC 2.3.1.16, 2.3.1.9). Catalysed by acetyl-CoA C-acetyltransferase: SCV20265_1069, SCV20265_2705, SCV20265_3391, SCV20265_3674, SCV20265_5441; acetyl-CoA acyltransferase: SCV20265_1590, SCV20265_2035, SCV20265_2165.

[Reaction sequence 3]
1. Acetyl-CoA + Oxaloacetate <=> Citrate. Citrate + CoA <=> Acetyl-CoA + H2O + Oxaloacetate (R00351, EC 2.3.3.1, 2.3.3.5). Catalysed by citrate synthase: SCV20265_3832; 2-methylcitrate synthase: SCV20265_4728.
2. Citrate <=> Isocitrate. Citrate <=> cis-Aconitate + H2O (R01325, EC 4.2.1.3). Catalysed by aconitate hydratase 2 / 2-methylisocitrate dehydratase: SCV20265_3620; aconitate hydratase A / 2-methylisocitrate dehydratase: SCV20265_3853. Then: Isocitrate <=> cis-Aconitate + H2O (R01900, EC 4.2.1.3). Catalysed by aconitate hydratase 2 / 2-methylisocitrate dehydratase: SCV20265_3620; aconitate hydratase A / 2-methylisocitrate dehydratase: SCV20265_3853. Alternatively: Citrate <=> Isocitrate (R01324, EC 4.2.1.3). Catalysed by aconitate hydratase 2 / 2-methylisocitrate dehydratase: SCV20265_3620; aconitate hydratase A / 2-methylisocitrate dehydratase: SCV20265_3853.
3. Isocitrate <=> 2-Oxoglutarate. Isocitrate + NADP+ <=> Oxalosuccinate + NADPH + H+ (R01899, EC 1.1.1.42). Catalysed by isocitrate dehydrogenase: SCV20265_2629, SCV20265_2630. Then: Oxalosuccinate <=> 2-Oxoglutarate + CO2 (R00268, EC 1.1.1.42). Catalysed by isocitrate dehydrogenase: SCV20265_2629, SCV20265_2630. Alternatively: Isocitrate + NADP+ <=> 2-Oxoglutarate + CO2 + NADPH + H+ (R00267, EC 1.1.1.42). Catalysed by isocitrate dehydrogenase: SCV20265_2629, SCV20265_2630.
4. 2-Oxoglutarate + Enzyme N6-(lipoyl)lysine => [Dihydrolipoyllysine-residue succinyltransferase] S-succinyldihydrolipoyllysine. 2-Oxoglutarate + Thiamin diphosphate <=> 3-Carboxy-1-hydroxypropyl-ThPP + CO2 (R00621, EC 1.2.4.2). Catalysed by 2-oxoglutarate dehydrogenase E1 component: SCV20265_3827. Then: 3-Carboxy-1-hydroxypropyl-ThPP + Enzyme N6-(lipoyl)lysine <=> [Dihydrolipoyllysine-residue succinyltransferase] S-succinyldihydrolipoyllysine + Thiamin diphosphate (R03316, EC 1.2.4.2). Catalysed by 2-oxoglutarate dehydrogenase E1 component: SCV20265_3827. Alternatively: 2-Oxoglutarate + Enzyme N6-(lipoyl)lysine <=> [Dihydrolipoyllysine-residue succinyltransferase] S-succinyldihydrolipoyllysine + CO2 (R01700, EC 1.2.4.2). Catalysed by 2-oxoglutarate dehydrogenase E1 component: SCV20265_3827.
5. [Dihydrolipoyllysine-residue succinyltransferase] S-succinyldihydrolipoyllysine => Succinyl-CoA + Enzyme N6-(dihydrolipoyl)lysine. Succinyl-CoA + Enzyme N6-(dihydrolipoyl)lysine <=> CoA + [Dihydrolipoyllysine-residue succinyltransferase] S-succinyldihydrolipoyllysine (R02570, EC 2.3.1.61). Catalysed by 2-oxoglutarate dehydrogenase E2 component (dihydrolipoamide succinyltransferase): SCV20265_3826.
6. Enzyme N6-(dihydrolipoyl)lysine <=> Enzyme N6-(lipoyl)lysine. Enzyme N6-(dihydrolipoyl)lysine + NAD+ <=> Enzyme N6-(lipoyl)lysine + NADH + H+ (R07618, EC 1.8.1.4). Catalysed by dihydrolipoyl dehydrogenase: SCV20265_3077, SCV20265_3825, SCV20265_5487.
7. Succinyl-CoA <=> Succinate. ATP + Succinate + CoA <=> ADP + Orthophosphate + Succinyl-CoA (R00405, EC 6.2.1.5). Catalysed by succinyl-CoA synthetase alpha subunit: SCV20265_3823; succinyl-CoA synthetase beta subunit: SCV20265_3824. Alternatively: Succinyl-CoA + Acetate <=> Acetyl-CoA + Succinate (R10343, EC 2.8.3.18). Catalysed by succinyl-CoA:acetate CoA-transferase: SCV20265_6178.
8. Succinate <=> Fumarate. Quinone + Succinate <=> Hydroquinone + Fumarate (R02164, EC 1.3.5.1). Catalysed by succinate dehydrogenase flavoprotein subunit: SCV20265_3829; succinate dehydrogenase iron-sulfur subunit: SCV20265_3828; succinate dehydrogenase cytochrome b subunit: SCV20265_3831; succinate dehydrogenase membrane anchor subunit: SCV20265_3830.
9. Fumarate <=> (S)-Malate. (S)-Malate <=> Fumarate + H2O (R01082, EC 4.2.1.2). Catalysed by fumarate hydratase, class I: SCV20265_4906; fumarate hydratase, class II: SCV20265_4674, SCV20265_5097.
10. (S)-Malate <=> Oxaloacetate. (S)-Malate + Quinone <=> Oxaloacetate + Hydroquinone (R00361, EC 1.1.5.4). Catalysed by malate dehydrogenase (quinone): SCV20265_1592, SCV20265_5278.

[Reaction sequence 4 (genes listed for only part of it)]
1. GTP <=> Formamidopyrimidine nucleoside triphosphate. GTP + H2O <=> Formamidopyrimidine nucleoside triphosphate (R00428, EC 3.5.4.16). Catalysed by GTP cyclohydrolase IA: SCV20265_1607, SCV20265_3737; GTP cyclohydrolase IB: SCV20265_6273.
2. Formamidopyrimidine nucleoside triphosphate <=> 2,5-Diaminopyrimidine nucleoside triphosphate. Formamidopyrimidine nucleoside triphosphate + H2O <=> 2,5-Diaminopyrimidine nucleoside triphosphate + Formate (R05046, EC 3.5.4.16). Catalysed by GTP cyclohydrolase IA: SCV20265_1607, SCV20265_3737; GTP cyclohydrolase IB: SCV20265_6273.
3. 2,5-Diaminopyrimidine nucleoside triphosphate <=> 2,5-Diamino-6-(5'-triphosphoryl-3',4'-trihydroxy-2'-oxopentyl)-amino-4-oxopyrimidine (R05048, EC 3.5.4.16). Catalysed by GTP cyclohydrolase IA: SCV20265_1607, SCV20265_3737; GTP cyclohydrolase IB: SCV20265_6273.
4. 2,5-Diamino-6-(5'-triphosphoryl-3',4'-trihydroxy-2'-oxopentyl)-amino-4-oxopyrimidine <=> 7,8-Dihydroneopterin 3'-triphosphate. 7,8-Dihydroneopterin 3'-triphosphate + H2O <=> 2,5-Diamino-6-(5'-triphosphoryl-3',4'-trihydroxy-2'-oxopentyl)-amino-4-oxopyrimidine (R04639, EC 3.5.4.16). Catalysed by GTP cyclohydrolase IA: SCV20265_1607, SCV20265_3737; GTP cyclohydrolase IB: SCV20265_6273.
5. 7,8-Dihydroneopterin 3'-triphosphate <=> Dihydroneopterin phosphate. Reaction R04638. No gene is listed for this step.
6. Dihydroneopterin phosphate <=> 7,8-Dihydroneopterin. Reaction R04621. No gene is listed for this step.
* Alternative to steps 5-6: 7,8-Dihydroneopterin 3'-triphosphate <=> 7,8-Dihydroneopterin. 7,8-Dihydroneopterin 3'-triphosphate + 3 H2O <=> 7,8-Dihydroneopterin + 3 Orthophosphate (R04620, EC 3.1.3.1). Catalysed by alkaline phosphatase: SCV20265_1757; alkaline phosphatase D: SCV20265_1085.

The pathway described above: Metabolic pathways - Pseudomonas aeruginosa SCV20265
KEGG pathway paes01100
Class: Pathway map
